One subsystem of model (KeitaS/drug), a genome-scale metabolic model of Escherichia coli str. K-12 substr. MG1655: 219 reactions and 179 genes (part 1 of 2).

reaction | equation | compartment | EC | gene rule | PMID
acyl-carrier protein synthase | apoprotein + Coenzyme A → acyl carrier protein + Adenosine 3',5'-bisphosphate + H+ | cytoplasm | 2.7.8.7 | acpT [b3475] or acpS [b2563] | -
4-amino-4-deoxychorismate synthase | chorismate + L-Glutamine → 4-amino-4-deoxychorismate + L-Glutamate | cytoplasm | 2.6.1.85 | pabA [b3360] and pabB [b1812] | -
4-aminobenzoate synthase | 4-amino-4-deoxychorismate → 4-Aminobenzoate + Pyruvate + H+ | cytoplasm | 4.1.3.38 | pabC [b1096] | -
dihydropteroate synthase | 4-Aminobenzoate + 6-hydroxymethyl-dihydropterin pyrophosphate → Dihydropteroate + Diphosphate | cytoplasm | 2.5.1.15 | folP [b3177] | -
dihydrofolate synthase | Dihydropteroate + ATP + L-Glutamate → Phosphate + ADP + 7,8-Dihydrofolate + H+ | cytoplasm | 6.3.2.12, 6.3.2.17 | folC [b2315] | -
dihydrofolate reductase | Nicotinamide adenine dinucleotide phosphate - reduced + 7,8-Dihydrofolate + H+ ⇌ Nicotinamide adenine dinucleotide phosphate + 5,6,7,8-Tetrahydrofolate | cytoplasm | 1.5.1.3 | folM [b1606] or folA [b0048] | -
1-deoxy-D-xylulose 5-phosphate synthase | Glyceraldehyde 3-phosphate + Pyruvate + H+ → CO2 + 1-deoxy-D-xylulose 5-phosphate | cytoplasm | 2.2.1.7 | dxs [b0420] | -
1-deoxy-D-xylulose reductoisomerase | H+ + 1-deoxy-D-xylulose 5-phosphate + Nicotinamide adenine dinucleotide phosphate - reduced → 2-C-methyl-D-erythritol 4-phosphate + Nicotinamide adenine dinucleotide phosphate | cytoplasm | 1.1.1.267 | dxr [b0173] | -
2-C-methyl-D-erythritol 4-phosphate cytidylyltransferase | 2-C-methyl-D-erythritol 4-phosphate + CTP + H+ → 4-(cytidine 5'-diphospho)-2-C-methyl-D-erythritol + Diphosphate | cytoplasm | 2.7.7.60 | ispD [b2747] | -
4-(cytidine 5'-diphospho)-2-C-methyl-D-erythritol kinase | 4-(cytidine 5'-diphospho)-2-C-methyl-D-erythritol + ATP → H+ + ADP + 2-phospho-4-(cytidine 5'-diphospho)-2-C-methyl-D-erythritol | cytoplasm | 2.7.1.148 | ispE [b1208] | -
2-C-methyl-D-erythritol 2,4-cyclodiphosphate synthase | 2-phospho-4-(cytidine 5'-diphospho)-2-C-methyl-D-erythritol → 2-C-methyl-D-erythritol 2,4-cyclodiphosphate + CMP | cytoplasm | 4.6.1.12 | ispF [b2746] | -
2C-methyl-D-erythritol 2,4 cyclodiphosphate dehydratase | 2-C-methyl-D-erythritol 2,4-cyclodiphosphate + H+ + 2 Flavodoxin reduced → 2 flavodoxin semi oxidized + H2O + 1-hydroxy-2-methyl-2-(E)-butenyl 4-diphosphate | cytoplasm | - | (fldB [b2895] and ispG [b2515]) or (fldA [b0684] and ispG [b2515]) | -
1-hydroxy-2-methyl-2-(E)-butenyl 4-diphosphate reductase (dmpp) | 1-hydroxy-2-methyl-2-(E)-butenyl 4-diphosphate + H+ + Nicotinamide adenine dinucleotide - reduced → Dimethylallyl diphosphate + H2O + Nicotinamide adenine dinucleotide | cytoplasm | 1.17.1.2 | ispH [b0029] | -
dimethylallyltranstransferase | Dimethylallyl diphosphate + Isopentenyl diphosphate → Geranyl diphosphate + Diphosphate | cytoplasm | 2.5.1.1 | ispA [b0421] | -
geranyltranstransferase | Isopentenyl diphosphate + Geranyl diphosphate → Farnesyl diphosphate + Diphosphate | cytoplasm | 2.5.1.10 | ispA [b0421] | -
Heme O synthase | H2O + Farnesyl diphosphate + Protoheme → Heme O + Diphosphate | cytoplasm | 2.5.1.- | cyoE [b0428] | -
Octaprenyl pyrophosphate synthase | Farnesyl diphosphate + 5 Isopentenyl diphosphate → 5 Diphosphate + all-trans-Octaprenyl diphosphate | cytoplasm | 2.5.1.90 | ispB [b3187] | -
1,4-dihydroxy-2-naphthoate octaprenyltransferase | 1,4-Dihydroxy-2-naphthoate + H+ + all-trans-Octaprenyl diphosphate → Diphosphate + CO2 + 2-Demethylmenaquinol 8 | cytoplasm | 2.5.1.74 | menA [b3930] | -
S-adenosylmethione:2-demthylmenaquinole methyltransferase (menaquinone 8) | S-Adenosyl-L-methionine + 2-Demethylmenaquinol 8 → Menaquinol 8 + H+ + S-Adenosyl-L-homocysteine | cytoplasm | 2.1.1.163 | ubiE [b3833] | -
Hydroxybenzoate octaprenyltransferase | all-trans-Octaprenyl diphosphate + 4-Hydroxybenzoate → Diphosphate + 3-Octaprenyl-4-hydroxybenzoate | cytoplasm | 2.5.1.39 | ubiA [b4040] | -
Octaprenyl-hydroxybenzoate decarboxylase | 3-Octaprenyl-4-hydroxybenzoate + H+ → 2-Octaprenylphenol + CO2 | cytoplasm | 4.1.1.98 | ubiD [b3843] and ubiX [b2311] | -
2-Octaprenylphenol hydroxylase | 0.5 O2 + 2-Octaprenylphenol → 2-Octaprenyl-6-hydroxyphenol | cytoplasm | - | ubiB [b3835] | -
2-octaprenyl-6-hydroxyphenol methylase | 2-Octaprenyl-6-hydroxyphenol + S-Adenosyl-L-methionine → H+ + S-Adenosyl-L-homocysteine + 2-Octaprenyl-6-methoxyphenol | cytoplasm | 2.1.1.222 | ubiG [b2232] | -
2-octaprenyl-6-methoxyphenol hydroxylase | 0.5 O2 + 2-Octaprenyl-6-methoxyphenol → 2-Octaprenyl-6-methoxy-1,4-benzoquinol | cytoplasm | - | ubiH [b2907] | -
2-Octaprenyl-6-methoxy-benzoquinol methylase | 2-Octaprenyl-6-methoxy-1,4-benzoquinol + S-Adenosyl-L-methionine → 2-Octaprenyl-3-methyl-6-methoxy- 1,4-benzoquinol + S-Adenosyl-L-homocysteine + H+ | cytoplasm | 2.1.1.201 | ubiE [b3833] | -
2-Octaprenyl-3-methyl-6-methoxy-1,4-benzoquinol hydroxylase | 0.5 O2 + 2-Octaprenyl-3-methyl-6-methoxy- 1,4-benzoquinol → 2-Octaprenyl-3-methyl-5-hydroxy-6-methoxy-1,4-benzoquinol | cytoplasm | - | ubiF [b0662] | -
3-Dimethylubiquinonol 3-methyltransferase | 2-Octaprenyl-3-methyl-5-hydroxy-6-methoxy-1,4-benzoquinol + S-Adenosyl-L-methionine → Ubiquinol-8 + S-Adenosyl-L-homocysteine + H+ | cytoplasm | 2.1.1.64 | ubiG [b2232] | -
2-Octaprenyl-3-methyl-6-methoxy-1,4-benzoquinol hydroxylase (anaerobic) | 3 H2O + Nicotinamide adenine dinucleotide + 2-Octaprenyl-3-methyl-6-methoxy- 1,4-benzoquinol + 2 ATP → 3 H+ + 2 Phosphate + 2 ADP + 2-Octaprenyl-3-methyl-5-hydroxy-6-methoxy-1,4-benzoquinol + Nicotinamide adenine dinucleotide - reduced | cytoplasm | - | - | -
2-octaprenyl-6-methoxyphenol hydroxylase (anaerobic) | 3 H2O + Nicotinamide adenine dinucleotide + 2-Octaprenyl-6-methoxyphenol + 2 ATP → 2 Phosphate + 2 ADP + Nicotinamide adenine dinucleotide - reduced + 3 H+ + 2-Octaprenyl-6-methoxy-1,4-benzoquinol | cytoplasm | - | - | -
2-Octaprenylphenol hydroxylase (anaerobic) | Nicotinamide adenine dinucleotide + 3 H2O + 2-Octaprenylphenol + 2 ATP → 2 Phosphate + 2-Octaprenyl-6-hydroxyphenol + 2 ADP + Nicotinamide adenine dinucleotide - reduced + 3 H+ | cytoplasm | - | - | -
Undecaprenyl diphosphate synthase | 8 Isopentenyl diphosphate + Farnesyl diphosphate → 8 Diphosphate + Undecaprenyl diphosphate | cytoplasm | 2.5.1, 2.5.1.31, 2.5.1. | ispU [b0174] | -
isopentenyl-diphosphate D-isomerase | Isopentenyl diphosphate ⇌ Dimethylallyl diphosphate | cytoplasm | 5.3.3.2 | idi [b2889] | -
1-hydroxy-2-methyl-2-(E)-butenyl 4-diphosphate reductase (ipdp) | 1-hydroxy-2-methyl-2-(E)-butenyl 4-diphosphate + Nicotinamide adenine dinucleotide - reduced + H+ → H2O + Nicotinamide adenine dinucleotide + Isopentenyl diphosphate | cytoplasm | 1.17.1.2 | ispH [b0029] | -
Pyridoxine 5'-phosphate synthase | 1-deoxy-D-xylulose 5-phosphate + Nicotinamide adenine dinucleotide + O-Phospho-4-hydroxy-L-threonine → Nicotinamide adenine dinucleotide - reduced + Phosphate + Pyridoxine 5'-phosphate + H+ + 2 H2O + CO2 | cytoplasm | - | pdxA [b0052] and pdxJ [b2564] | -
pyridoxine 5'-phosphate oxidase (anaerboic | Nicotinamide adenine dinucleotide + Pyridoxine 5'-phosphate → Pyridoxal 5'-phosphate + Nicotinamide adenine dinucleotide - reduced + H+ | cytoplasm | - | - | -
D-alanine transaminase | D-Alanine + Pyridoxal 5'-phosphate → Pyridoxamine 5'-phosphate + Pyruvate | cytoplasm | - | glyA [b2551] or ltaE [b0870] | -
hypothetical enyme | Pyridoxamine 5'-phosphate + H2O → Phosphate + Pyridoxamine | cytoplasm | 3.1.3.74 | - | -
pyridoxamine kinase | Pyridoxamine + ATP → Pyridoxamine 5'-phosphate + ADP + H+ | cytoplasm | 2.7.1.35 | pdxK [b2418] | -
pyridoxamine 5'-phosphate oxidase | H2O + O2 + Pyridoxamine 5'-phosphate → Ammonium + Pyridoxal 5'-phosphate + Hydrogen peroxide | cytoplasm | 1.4.3.5 | pdxH [b1638] | -
alanine transaminase | Pyridoxal 5'-phosphate + L-Alanine → Pyridoxamine 5'-phosphate + Pyruvate | cytoplasm | - | ltaE [b0870] or glyA [b2551] | -
Pyridoxal 5-phosphate phosphatase | H2O + Pyridoxal 5'-phosphate → Phosphate + Pyridoxal | cytoplasm | 3.1.3.74 | cof [b0446] or yigL [b3826] or ybhA [b0766] | -
pyridoxal kinase | ATP + Pyridoxal → H+ + Pyridoxal 5'-phosphate + ADP | cytoplasm | 2.7.1.35 | pdxY [b1636] or pdxK [b2418] | -
pyridoxine 5'-phosphate oxidase | O2 + Pyridoxine 5'-phosphate → Hydrogen peroxide + Pyridoxal 5'-phosphate | cytoplasm | 1.4.3.5 | pdxH [b1638] | -
Pyridoxine 5-phosphate phosphatase | Pyridoxine 5'-phosphate + H2O → Phosphate + Pyridoxine | cytoplasm | 3.1.3.74 | ybhA [b0766] | -
pyridoxine kinase | Pyridoxine + ATP → Pyridoxine 5'-phosphate + ADP + H+ | cytoplasm | 2.7.1.35 | pdxK [b2418] | -
thiazole phosphate synthesis | H+ + 1-deoxy-D-xylulose 5-phosphate + ATP + dehydroglycine + Nicotinamide adenine dinucleotide phosphate - reduced + IscS with bound sulfur → Nicotinamide adenine dinucleotide phosphate + 2 H2O + AMP + IscS sulfur acceptor protein + 4-Methyl-5-(2-phosphoethyl)-thiazole + CO2 + Diphosphate | cytoplasm | - | iscS [b2530] and thiF [b3992] and thiH [b3990] and thiI [b0423] and thiS [b4407] | -
thiamine-phosphate diphosphorylase | 4-Methyl-5-(2-phosphoethyl)-thiazole + H+ + 2-Methyl-4-amino-5-hydroxymethylpyrimidine diphosphate → Diphosphate + Thiamin monophosphate | cytoplasm | 2.5.1.3 | thiE [b3993] | -
thiamine-phosphate kinase | Thiamin monophosphate + ATP → ADP + Thiamine diphosphate | cytoplasm | 2.7.4.16 | thiL [b0417] | -
thiamin pyrophosphatase | Thiamine diphosphate + H2O → Phosphate + Thiamin monophosphate + H+ | cytoplasm | 3.6.1, 3.6.1.-, 3.6.1.15 | nudJ [b1134] | -
ThDP adenylyl transferase | ADP + Thiamine diphosphate + H+ → adenosine thiamine triphosphate + Phosphate | cytoplasm | 2.7.7 | - | -
ISC Cysteine desulfuration | IscS sulfur acceptor protein + L-Cysteine → L-Alanine + IscS with bound sulfur | cytoplasm | - | iscS [b2530] | -
8-amino-7-oxononanoate synthase | Pimeloyl-[acyl-carrier protein] + L-Alanine → acyl carrier protein + 8-Amino-7-oxononanoate + CO2 | cytoplasm | 2.3.1.47 | bioF [b0776] | -
adenosylmethionine-8-amino-7-oxononanoate transaminase | S-Adenosyl-L-methionine + 8-Amino-7-oxononanoate ⇌ 7,8-Diaminononanoate + S-Adenosyl-4-methylthio-2-oxobutanoate | cytoplasm | 2.6.1.62 | bioA [b0774] | -
dethiobiotin synthase | CO2 + ATP + 7,8-Diaminononanoate → Phosphate + ADP + Dethiobiotin + 3 H+ | cytoplasm | 6.3.3.3 | bioD [b0778] | -
Biotin synthase | Dethiobiotin + [2Fe-2S] iron-sulfur cluster + S-Adenosyl-L-methionine → L-Methionine + 5'-Deoxyadenosine + H+ + [2Fe-1S] desulfurated iron-sulfur cluster + Biotin | cytoplasm | - | bioB [b0775] | -
ISC [2Fe-2S] regeneration | IscS with bound sulfur + IscU scaffold protein + [2Fe-1S] desulfurated iron-sulfur cluster → IscU with bound [2Fe-2S] cluster + 4 H+ + IscS sulfur acceptor protein | cytoplasm | - | iscS [b2530] and iscU [b2529] | -
ISC [2Fe-2S] Synthesis II | 2 Fe2+ + IscU with bound [2Fe-2S] cluster + Flavin adenine dinucleotide reduced + 2 IscS with bound sulfur → 2 IscS sulfur acceptor protein + 6 H+ + Flavin adenine dinucleotide oxidized + IscU with two bound [2Fe-2S] clusters | cytoplasm | - | cyaY [b3807] and iscS [b2530] and iscU [b2529] | -
ISC [4Fe-4S] Reduction | IscU with two bound [2Fe-2S] clusters + 2 H+ + Flavin adenine dinucleotide reduced → Flavin adenine dinucleotide oxidized + IscU with bound [4Fe-4S] cluster | cytoplasm | - | iscU [b2529] | -
ISC [4Fe-4S] Transfer | 4 H+ + IscU with bound [4Fe-4S] cluster → [4Fe-4S] iron-sulfur cluster + IscU scaffold protein | cytoplasm | - | iscA [b2528] and iscU [b2529] | -
iron-sulfur cluster damage (peroxide, spontaneous) | 2 H+ + 2 [4Fe-4S] iron-sulfur cluster + Hydrogen peroxide → 2 H2O + 2 Fe3+ + 2 [3Fe-4S] damaged iron-sulfur cluster | cytoplasm | - | none (spontaneous) | -
iron-sulfur cluster repair | Fe2+ + [3Fe-4S] damaged iron-sulfur cluster → [4Fe-4S] iron-sulfur cluster | cytoplasm | - | ytfE [b4209] | -
iron-sulfur cluster damage (nitrous oxide, spontaneous) | 2 [4Fe-4S] iron-sulfur cluster + 2 H+ + 2 Nitric oxide → H2O + 2 Fe3+ + Nitrous oxide + 2 [3Fe-4S] damaged iron-sulfur cluster | cytoplasm | - | none (spontaneous) | -
Fe(III) reduction | 2 Fe3+ + Flavin adenine dinucleotide reduced → 2 Fe2+ + Flavin adenine dinucleotide oxidized + 2 H+ | cytoplasm | - | fre [b3844] | -
Ferrochelatase | Protoporphyrin + Fe2+ → Protoheme + 2 H+ | cytoplasm | 4.99.1.1 | hemH [b0475] | -
ISC [2Fe-2S] Synthesis | 2 Fe2+ + Flavin adenine dinucleotide reduced + 2 IscS with bound sulfur + IscU scaffold protein → 2 IscS sulfur acceptor protein + Flavin adenine dinucleotide oxidized + 6 H+ + IscU with bound [2Fe-2S] cluster | cytoplasm | - | cyaY [b3807] and iscS [b2530] and iscU [b2529] | -
ISC [2Fe-2S] Transfer | 4 H+ + IscU with bound [2Fe-2S] cluster → [2Fe-2S] iron-sulfur cluster + IscU scaffold protein | cytoplasm | - | iscA [b2528] and iscU [b2529] | -
SUF [2Fe-2S] Synthesis | Flavin adenine dinucleotide reduced + SufBCD scaffold complex + H2O + 2 Fe2+ + 2 SufSE with bound sulfur + ATP → 2 SufSE sulfur acceptor complex + 7 H+ + Phosphate + SufBCD with bound [2Fe-2S] cluster + ADP + Flavin adenine dinucleotide oxidized | cytoplasm | - | cyaY [b3807] and sufB [b1683] and sufC [b1682] and sufD [b1681] and sufE [b1679] and sufS [b1680] | -
SUF [2Fe-2S] Synthesis II | Flavin adenine dinucleotide reduced + 2 Fe2+ + H2O + 2 SufSE with bound sulfur + ATP + SufBCD with bound [2Fe-2S] cluster → SufBCD with two bound [2Fe-2S] clusters + Phosphate + ADP + 2 SufSE sulfur acceptor complex + Flavin adenine dinucleotide oxidized + 7 H+ | cytoplasm | - | cyaY [b3807] and sufB [b1683] and sufC [b1682] and sufD [b1681] and sufE [b1679] and sufS [b1680] | -
SUF [4Fe-4S] Reduction | SufBCD with two bound [2Fe-2S] clusters + Flavin adenine dinucleotide reduced + 2 H+ → SufBCD with bound [4Fe-4S] cluster + Flavin adenine dinucleotide oxidized | cytoplasm | - | sufB [b1683] and sufC [b1682] and sufD [b1681] | -
SUF [4Fe-4S] Transfer | SufBCD with bound [4Fe-4S] cluster + 4 H+ → SufBCD scaffold complex + [4Fe-4S] iron-sulfur cluster | cytoplasm | - | sufA [b1684] and sufB [b1683] and sufC [b1682] and sufD [b1681] | -
Lipoate synthase | octanoate (protein bound) + Nicotinamide adenine dinucleotide + H+ + [4Fe-4S] iron-sulfur cluster + 2 S-Adenosyl-L-methionine → 2 Fe2+ + lipoate (protein bound) + 2 L-Methionine + 2 5'-Deoxyadenosine + Nicotinamide adenine dinucleotide - reduced + [2Fe-2S] iron-sulfur cluster | cytoplasm | - | lipA [b0628] | -
5'-deoxyadenosine nuclosidase | H2O + 5'-Deoxyadenosine → 5'-deoxyribose + Adenine | cytoplasm | - | mtn [b0159] | -
sirohydrochlorin ferrochelatase | Fe2+ + sirohydrochlorin → Siroheme + 3 H+ | cytoplasm | 4.99.1.4 | cysG [b3368] | -
SUF [2Fe-2S] regeneration | H2O + SufBCD scaffold complex + [2Fe-1S] desulfurated iron-sulfur cluster + SufSE with bound sulfur + ATP → SufBCD with bound [2Fe-2S] cluster + 5 H+ + Phosphate + ADP + SufSE sulfur acceptor complex | cytoplasm | - | sufB [b1683] and sufC [b1682] and sufD [b1681] and sufE [b1679] and sufS [b1680] | -
SUF [2Fe-2S] Transfer | 4 H+ + SufBCD with bound [2Fe-2S] cluster → [2Fe-2S] iron-sulfur cluster + SufBCD scaffold complex | cytoplasm | - | sufA [b1684] and sufB [b1683] and sufC [b1682] and sufD [b1681] | -
SUF Cysteine desulfuration | SufSE sulfur acceptor complex + L-Cysteine → L-Alanine + SufSE with bound sulfur | cytoplasm | - | sufE [b1679] and sufS [b1680] | -
MoaD sulfuration (nadh, assumed) | IscS with bound sulfur + MoaD Protein with bound AMP + Nicotinamide adenine dinucleotide - reduced → Nicotinamide adenine dinucleotide + MoaD Protein with thiocarboxylate + AMP + IscS sulfur acceptor protein | cytoplasm | - | iscS [b2530] and moaD [b0784] | -
molybdopterin synthase | Cu2+ + 2 MoaD Protein with thiocarboxylate + cyclic pyranopterin monophosphate → 5 H+ + molybdopterin + 2 MoaD Protein with carboxylate | cytoplasm | - | moaD [b0784] and moaE [b0785] | -
molybdopterin synthase sulfurylase | ATP + MoaD Protein with carboxylate + H+ → MoaD Protein with bound AMP + Diphosphate | cytoplasm | - | moeB [b0826] | -
molybdopterin adenylyltransferase | molybdopterin + ATP + H+ → Diphosphate + adenylated molybdopterin | cytoplasm | 2.7.7.75 | mog [b0009] | -
bis-molybdenum cofactor synthase | molybdenum cofactor + adenylated molybdopterin → Cu2+ + AMP + bis-molybdenum cofactor | cytoplasm | - | moeA [b0827] | -
bis-molybdopterin guanine dinucleotide synthase (single GDP) | bis-molybdenum cofactor + GTP + H+ → bis-molybdopterin mono-guanine dinucleotide + Diphosphate | cytoplasm | - | mobA [b3857] or (mobA [b3857] and mobB [b3856]) | -
bis-molybdopterin guanine dinucleotide synthase | H+ + GTP + bis-molybdopterin mono-guanine dinucleotide → bis-molybdopterin guanine dinucleotide + Diphosphate | cytoplasm | - | mobA [b3857] or (mobA [b3857] and mobB [b3856]) | -
tungsten bispterin cofactor synthase | tungsten binding cofactor + adenylated molybdopterin → Cu2+ + AMP + tungsten bispterin cofactor | cytoplasm | - | moeA [b0827] | -
tungsten bispterin guanine dinucleotide synthase (single GDP) | GTP + tungsten bispterin cofactor + H+ → Diphosphate + tungsten bispterin cofactor mono-guanine dinucleotide | cytoplasm | - | mobA [b3857] or (mobA [b3857] and mobB [b3856]) | -
tungsten bispterin guanine dinucleotide synthase | H+ + tungsten bispterin cofactor mono-guanine dinucleotide + GTP → tungsten bispterin cofactor guanine dinucleotide + Diphosphate | cytoplasm | - | mobA [b3857] or (mobA [b3857] and mobB [b3856]) | -
molybdenum cofactor synthase | Molybdate + adenylated molybdopterin + 2 H+ → Cu2+ + molybdenum cofactor + AMP + H2O | cytoplasm | - | moeA [b0827] | -
molybdopterin cytidine dinucleotide synthase | molybdenum cofactor + CTP + H+ → Diphosphate + molybdopterin cytosine dinucleotide | cytoplasm | - | mocA [b2877] | -
molybdopterin guanine dinucleotide synthase | H+ + GTP + molybdenum cofactor → Diphosphate + molybdopterin guanine dinucleotide | cytoplasm | - | mobA [b3857] or (mobA [b3857] and mobB [b3856]) | -
tungsten pterin cofactor synthase | 2 H+ + adenylated molybdopterin + tungstate → Cu2+ + H2O + AMP + tungsten binding cofactor | cytoplasm | - | moeA [b0827] | -
gamma-glutamylcysteine synthetase | L-Cysteine + L-Glutamate + ATP → Phosphate + ADP + H+ + gamma-L-Glutamyl-L-cysteine | cytoplasm | 6.3.2.2 | gshA [b2688] | -
glutathione synthetase | gamma-L-Glutamyl-L-cysteine + ATP + Glycine → Phosphate + Reduced glutathione + ADP + H+ | cytoplasm | 6.3.2.3 | gshB [b2947] | -
formaldehyde glutathione ligase (spontaneous) | Formaldehyde + Reduced glutathione ⇌ hydroxymethylglutathione | cytoplasm | 4.4.1.22 | none (spontaneous) | -
formaldehyde dehydrogenase | hydroxymethylglutathione + Nicotinamide adenine dinucleotide ⇌ H+ + Nicotinamide adenine dinucleotide - reduced + S-Formylglutathione | cytoplasm | 1.1.1, 1.1.1.284 | frmA [b0356] | -
S-Formylglutathione hydralase | H2O + S-Formylglutathione → Reduced glutathione + H+ + Formate | cytoplasm | 3.1.2.12 | yeiG [b2154] or frmB [b0355] | -
glutathione oxidoreductase | Nicotinamide adenine dinucleotide phosphate - reduced + Oxidized glutathione + H+ ⇌ 2 Reduced glutathione + Nicotinamide adenine dinucleotide phosphate | cytoplasm | 1.8.1.7 | gor [b3500] | -
Glutamyl-tRNA synthetase | tRNA (Glu) + L-Glutamate + ATP → AMP + Diphosphate + L-Glutamyl-tRNA(Glu) | cytoplasm | 6.1.1, 6.1.1.17, 6.1.1.24 | gltX [b2400] | -
glutamyl-tRNA reductase | Nicotinamide adenine dinucleotide phosphate - reduced + L-Glutamyl-tRNA(Glu) + H+ → L-Glutamate 1-semialdehyde + Nicotinamide adenine dinucleotide phosphate + tRNA (Glu) | cytoplasm | 1.2.1.70 | hemA [b1210] | -
glutamate-1-semialdehyde aminotransferase | L-Glutamate 1-semialdehyde ⇌ 5-Amino-4-oxopentanoate | cytoplasm | 5.4.3.8 | hemL [b0154] | -
porphobilinogen synthase | 2 5-Amino-4-oxopentanoate → H+ + Porphobilinogen + 2 H2O | cytoplasm | 4.2.1.24 | hemB [b0369] | -
hydroxymethylbilane synthase | 4 Porphobilinogen + H2O → Hydroxymethylbilane + 4 Ammonium | cytoplasm | 2.5.1.61, 4.3.1.8 | hemC [b3805] | -
uroporphyrinogen-III synthase | Hydroxymethylbilane → H2O + Uroporphyrinogen III | cytoplasm | 4.2.1.75 | hemD [b3804] | -
uroporphyrinogen methyltransferase | Uroporphyrinogen III + 2 S-Adenosyl-L-methionine → dihydrosirohydrochlorin + 2 S-Adenosyl-L-homocysteine + H+ | cytoplasm | 2.1.1.107 | hemX [b3803] or cysG [b3368] | -
sirohydrochlorin dehydrogenase (NAD) | Nicotinamide adenine dinucleotide + dihydrosirohydrochlorin → Nicotinamide adenine dinucleotide - reduced + H+ + sirohydrochlorin | cytoplasm | 1.3.1.76 | cysG [b3368] | -

Subsystem: Cofactor and Prosthetic Group Biosynthesis